Lysine metabolism in Streptococcus pneumoniae GA17971
Subsystem of AGORA2 Streptococcus pneumoniae GA17971, a genome-scale metabolic model of Streptococcus pneumoniae GA17971, version 2.01. It holds 8 reactions and 8 genes.

1. 4-hydroxy-tetrahydrodipicolinate synthase (4HTHDS)
   L-Aspartate 4-semialdehyde + Pyruvate <=> 4-hydroxy-tetrahydrodipicolinate + H2O + H+  (cytosol)
   Genes: 760793.3.1202.peg or 760793.3.1811.peg

2. 4-hydroxy-tetrahydrodipicolinate reductase (4HTHDR)
   4-hydroxy-tetrahydrodipicolinate + H+ + NADH <=> H2O + NAD+ + 2,3,4,5-Tetrahydrodipicolinate  (cytosol)
   Genes: 760793.3.1559.peg

3. L,L-diaminopimelate aminotransferase (irreversible) (26DAPLLATi)
   L-glutamate + H2O + H+ + 2,3,4,5-Tetrahydrodipicolinate => LL-2,6-Diaminoheptanedioate + 2-Oxoglutarate  (cytosol)
   Genes: 760793.3.2132.peg

4. Acetyl-L,L-diaminopimelate aminotransferase (ACEDIPIT), EC 2.6.1.-
   2-Oxoglutarate + N6-Acetyl-LL-2,6-diaminoheptanedioate <=> N Acetyl L 2 amino 6 oxopimelate + L-glutamate  (cytosol)
   Genes: 760793.3.2131.peg
   MetaNetX MNXR36038

5. 2,3,4,5-Tetrahydrodipicolinate conversion to L-2-Amino-6-oxopimelate (spontaneous) (L2A6OD2s)
   H2O + H+ + 2,3,4,5-Tetrahydrodipicolinate => L-2-Amino-6-oxopimelate  (cytosol)

6. N-acetyl-L,L-diaminopimelate deacetylase irreversible (DAPDAi)
   H2O + N6-Acetyl-LL-2,6-diaminoheptanedioate => LL-2,6-Diaminoheptanedioate + Acetate  (cytosol)
   Genes: SPAR52_RS14045

7. diaminopimelate decarboxylase (DAPDC), EC 4.1.1.20
   meso-2,6-Diaminoheptanedioate + H+ => CO2 + L-lysine  (cytosol)
   Genes: SPAR52_RS13370
   MetaNetX MNXR1430

8. lysine decarboxylase (LYSDC), EC 4.1.1.18
   H+ + L-lysine => 1,5-Diaminopentane + CO2  (cytosol)
   Genes: SPAR52_RS08265
   MetaNetX MNXR3346